A KEGG organism pathway
Organism: Vibrio vulnificus MO6-24/O (Prokaryotes > Bacteria > other Gammaproteobacteria > Vibrio)
Derived from the reference map by orthology, which does not show that the pathway is active here.
Only part of this genome's gene assignments is listed here.

[Reactions]
* L-Asparagine => L-Aspartate. L-Asparagine + H2O <=> L-Aspartate + Ammonia (R00485, EC 3.5.1.1). Catalysed by L-asparaginase: VVMO6_02077; L-asparaginase / beta-aspartyl-peptidase: VVMO6_00272.
* Dhurrin => (S)-4-Hydroxymandelonitrile. Dhurrin + H2O <=> (S)-4-Hydroxymandelonitrile + beta-D-Glucose (R10035, EC 3.2.1.21). Catalysed by beta-glucosidase: VVMO6_03115; beta-glucosidase: VVMO6_03098.
* Glycine <=> L-Serine. 5,10-Methylenetetrahydrofolate + Glycine + H2O <=> Tetrahydrofolate + L-Serine (R00945, EC 2.1.2.1). Catalysed by glycine hydroxymethyltransferase: VVMO6_02320, VVMO6_03687.
* Prunasin => Mandelonitrile. Prunasin + H2O <=> Mandelonitrile + D-Glucose (R02558, EC 3.2.1.21). Catalysed by beta-glucosidase: VVMO6_03115; beta-glucosidase: VVMO6_03098.
* Amygdalin => Prunasin. Prunasin + D-Glucose <=> Amygdalin + H2O (R02985, EC 3.2.1.21). Catalysed by beta-glucosidase: VVMO6_03115; beta-glucosidase: VVMO6_03098.
* Lotaustralin => (2R)-2-Hydroxy-2-methylbutanenitrile. Lotaustralin + H2O <=> (2R)-2-Hydroxy-2-methylbutanenitrile + beta-D-Glucose (R10039, EC 3.2.1.21). Catalysed by beta-glucosidase: VVMO6_03115; beta-glucosidase: VVMO6_03098.
* Linamarin => Acetone cyanohydrin. Linamarin + H2O <=> Acetone cyanohydrin + beta-D-Glucose (R10040, EC 3.2.1.21). Catalysed by beta-glucosidase: VVMO6_03115; beta-glucosidase: VVMO6_03098.

This pathway is Cyanoamino acid metabolism - Vibrio vulnificus MO6-24/O.
KEGG pathway vvm00460
Class: Metabolism > Metabolism of other amino acids
